Tyrosine metabolism in Saccharomyces cerevisiae S288C
Subsystem of Model Exported from COBRA Toolbox (hongzhonglu/yeast_GEM_multi_omics_analysis), a genome-scale metabolic model of Saccharomyces cerevisiae S288C. It holds 9 reactions and 7 genes.

- H+ + indol-3-ylacetaldehyde + NADH -> NAD + tryptophol in the cytoplasm. aldehyde dehydrogenase (tryptophol, NAD), encoded by ADH5 [YBR145W] or SFA1 [YDL168W] or ADH1 [YOL086C].
- H+ + indol-3-ylacetaldehyde + NADH -> NAD + tryptophol in the cytoplasm. aldehyde dehydrogenase (tryptophol, NAD), encoded by ADH4 [YGL256W] or ADH3 [YMR083W].
- 3-(4-hydroxyphenyl)pyruvate + L-glutamate <-> 2-oxoglutarate + L-tyrosine in the cytoplasm. tyrosine transaminase, encoded by ARO8 [YGL202W].
- 3-(4-hydroxyphenyl)pyruvate + L-glutamate -> 2-oxoglutarate + L-tyrosine in the cytoplasm. tyrosine transaminase, encoded by AAT2 [YLR027C].
- H2O + O(4)-phospho-L-tyrosine -> L-tyrosine + phosphate in the cytoplasm. acid phosphatase / phosphotransferase, no gene assigned.
- 3-(4-hydroxyphenyl)pyruvate + oxygen -> carbon dioxide + homogentisate in the cytoplasm. 4-Hydroxyphenylpyruvate:oxygen oxidoreductase (hydroxylating,decarboxylating), no gene assigned.
- oxygen + homogentisate -> H+ + 4-maleylacetoacetate in the cytoplasm. Homogentisate:oxygen 1,2-oxidoreductase (decyclizing), no gene assigned.
- 4-maleylacetoacetate -> 4-fumarylacetoacetate in the cytoplasm. 4-Maleylacetoacetate cis-trans-isomerase, no gene assigned.
- H2O + 4-fumarylacetoacetate -> fumarate + H+ + acetoacetate in the cytoplasm. 4-fumarylacetoacetate fumarylhydrolase, no gene assigned.

Genes: ADH5, SFA1, ADH1, ADH4, ADH3, ARO8, AAT2